Metabolic pathways - Alligator sinensis (Chinese alligator) (part 1 of 14)
KEGG pathway asn01100
Organism: Alligator sinensis (Chinese alligator) (Eukaryotes > Animals > Reptiles > Crocodylia)
Genes are placed on KEGG's reference pathway by orthology. The organism may not use every step.
Class: Pathway map

## Fatty acid biosynthesis, elongation (module M00083, complete in this genome)
1) Acetyl-[acyl-carrier protein] + Malonyl-[acyl-carrier protein] <=> Acetoacetyl-[acp]. Acetyl-[acyl-carrier protein] + Malonyl-[acyl-carrier protein] <=> Acetoacetyl-[acp] + CO2 + Acyl-carrier protein (R04355, EC 2.3.1.179, 2.3.1.85). Catalysed by fatty acid synthase, animal type: FASN (102384493); 3-oxoacyl-[acyl-carrier-protein] synthase II: OXSM (102383110).
2) Acetoacetyl-[acp] <=> (3R)-3-Hydroxybutanoyl-[acyl-carrier protein]. (3R)-3-Hydroxybutanoyl-[acyl-carrier protein] + NADP+ <=> Acetoacetyl-[acp] + NADPH + H+ (R04533, EC 2.3.1.85, 1.1.1.-). Catalysed by fatty acid synthase, animal type: FASN; carbonyl reductase 4 / 3-oxoacyl-[acyl-carrier protein] reductase beta subunit: CBR4 (102387018).
3) (3R)-3-Hydroxybutanoyl-[acyl-carrier protein] <=> But-2-enoyl-[acyl-carrier protein]. (3R)-3-Hydroxybutanoyl-[acyl-carrier protein] <=> But-2-enoyl-[acyl-carrier protein] + H2O (R04428, EC 2.3.1.85). Catalysed by fatty acid synthase, animal type: FASN.
4) But-2-enoyl-[acyl-carrier protein] <=> Butyryl-[acp]. Butyryl-[acp] + NADP+ <=> But-2-enoyl-[acyl-carrier protein] + NADPH + H+ (R04430, EC 2.3.1.85, 1.3.1.-). Catalysed by fatty acid synthase, animal type: FASN; mitochondrial enoyl-[acyl-carrier protein] reductase / trans-2-enoyl-CoA reductase: MECR (102369038).
5) Butyryl-[acp] + Malonyl-[acyl-carrier protein] <=> 3-Oxohexanoyl-[acp]. Butyryl-[acp] + Malonyl-[acyl-carrier protein] <=> 3-Oxohexanoyl-[acp] + CO2 + Acyl-carrier protein (R04952, EC 2.3.1.179, 2.3.1.85). Catalysed by fatty acid synthase, animal type: FASN; 3-oxoacyl-[acyl-carrier-protein] synthase II: OXSM.
6) 3-Oxohexanoyl-[acp] <=> (3R)-3-Hydroxyhexanoyl-[acyl-carrier protein]. (3R)-3-Hydroxyhexanoyl-[acyl-carrier protein] + NADP+ <=> 3-Oxohexanoyl-[acp] + NADPH + H+ (R04953, EC 2.3.1.85, 1.1.1.-). Catalysed by fatty acid synthase, animal type: FASN; carbonyl reductase 4 / 3-oxoacyl-[acyl-carrier protein] reductase beta subunit: CBR4.
7) (3R)-3-Hydroxyhexanoyl-[acyl-carrier protein] <=> trans-Hex-2-enoyl-[acp]. (3R)-3-Hydroxyhexanoyl-[acyl-carrier protein] <=> trans-Hex-2-enoyl-[acp] + H2O (R04954, EC 2.3.1.85). Catalysed by fatty acid synthase, animal type: FASN.
8) trans-Hex-2-enoyl-[acp] <=> Hexanoyl-[acp]. Hexanoyl-[acp] + NADP+ <=> trans-Hex-2-enoyl-[acp] + NADPH + H+ (R04956, EC 2.3.1.85, 1.3.1.-). Catalysed by fatty acid synthase, animal type: FASN; mitochondrial enoyl-[acyl-carrier protein] reductase / trans-2-enoyl-CoA reductase: MECR.
9) Hexanoyl-[acp] + Malonyl-[acyl-carrier protein] <=> 3-Oxooctanoyl-[acp]. Hexanoyl-[acp] + Malonyl-[acyl-carrier protein] <=> 3-Oxooctanoyl-[acp] + CO2 + Acyl-carrier protein (R04957, EC 2.3.1.179, 2.3.1.85). Catalysed by fatty acid synthase, animal type: FASN; 3-oxoacyl-[acyl-carrier-protein] synthase II: OXSM.
10) 3-Oxooctanoyl-[acp] <=> (3R)-3-Hydroxyoctanoyl-[acyl-carrier protein]. (3R)-3-Hydroxyoctanoyl-[acyl-carrier protein] + NADP+ <=> 3-Oxooctanoyl-[acp] + NADPH + H+ (R04536, EC 2.3.1.85, 1.1.1.-). Catalysed by fatty acid synthase, animal type: FASN; carbonyl reductase 4 / 3-oxoacyl-[acyl-carrier protein] reductase beta subunit: CBR4.
11) (3R)-3-Hydroxyoctanoyl-[acyl-carrier protein] <=> trans-Oct-2-enoyl-[acp]. (3R)-3-Hydroxyoctanoyl-[acyl-carrier protein] <=> trans-Oct-2-enoyl-[acp] + H2O (R04537, EC 2.3.1.85). Catalysed by fatty acid synthase, animal type: FASN.
12) trans-Oct-2-enoyl-[acp] <=> Octanoyl-[acp]. Octanoyl-[acp] + NADP+ <=> trans-Oct-2-enoyl-[acp] + NADPH + H+ (R04959, EC 2.3.1.85, 1.3.1.-). Catalysed by fatty acid synthase, animal type: FASN; mitochondrial enoyl-[acyl-carrier protein] reductase / trans-2-enoyl-CoA reductase: MECR.
13) Octanoyl-[acp] + Malonyl-[acyl-carrier protein] <=> 3-Oxodecanoyl-[acp]. Octanoyl-[acp] + Malonyl-[acyl-carrier protein] <=> 3-Oxodecanoyl-[acp] + CO2 + Acyl-carrier protein (R04960, EC 2.3.1.179, 2.3.1.85). Catalysed by fatty acid synthase, animal type: FASN; 3-oxoacyl-[acyl-carrier-protein] synthase II: OXSM.
14) 3-Oxodecanoyl-[acp] <=> (3R)-3-Hydroxydecanoyl-[acyl-carrier protein]. (3R)-3-Hydroxydecanoyl-[acyl-carrier protein] + NADP+ <=> 3-Oxodecanoyl-[acp] + NADPH (R04534, EC 2.3.1.85, 1.1.1.-). Catalysed by fatty acid synthase, animal type: FASN; carbonyl reductase 4 / 3-oxoacyl-[acyl-carrier protein] reductase beta subunit: CBR4.
15) (3R)-3-Hydroxydecanoyl-[acyl-carrier protein] <=> trans-Dec-2-enoyl-[acp]. (3R)-3-Hydroxydecanoyl-[acyl-carrier protein] <=> trans-Dec-2-enoyl-[acp] + H2O (R04535, EC 2.3.1.85). Catalysed by fatty acid synthase, animal type: FASN.
16) trans-Dec-2-enoyl-[acp] <=> Decanoyl-[acp]. Decanoyl-[acp] + NADP+ <=> trans-Dec-2-enoyl-[acp] + NADPH + H+ (R04962, EC 2.3.1.85, 1.3.1.-). Catalysed by fatty acid synthase, animal type: FASN; mitochondrial enoyl-[acyl-carrier protein] reductase / trans-2-enoyl-CoA reductase: MECR.
17) Decanoyl-[acp] + Malonyl-[acyl-carrier protein] <=> 3-Oxododecanoyl-[acp]. Decanoyl-[acp] + Malonyl-[acyl-carrier protein] <=> 3-Oxododecanoyl-[acp] + CO2 + Acyl-carrier protein (R04963, EC 2.3.1.179, 2.3.1.85). Catalysed by fatty acid synthase, animal type: FASN; 3-oxoacyl-[acyl-carrier-protein] synthase II: OXSM.
18) 3-Oxododecanoyl-[acp] <=> (3R)-3-Hydroxydodecanoyl-[acyl-carrier protein]. (3R)-3-Hydroxydodecanoyl-[acyl-carrier protein] + NADP+ <=> 3-Oxododecanoyl-[acp] + NADPH + H+ (R04964, EC 2.3.1.85, 1.1.1.-). Catalysed by fatty acid synthase, animal type: FASN; carbonyl reductase 4 / 3-oxoacyl-[acyl-carrier protein] reductase beta subunit: CBR4.
19) (3R)-3-Hydroxydodecanoyl-[acyl-carrier protein] <=> trans-Dodec-2-enoyl-[acp]. (3R)-3-Hydroxydodecanoyl-[acyl-carrier protein] <=> trans-Dodec-2-enoyl-[acp] + H2O (R04965, EC 2.3.1.85). Catalysed by fatty acid synthase, animal type: FASN.
20) trans-Dodec-2-enoyl-[acp] <=> Dodecanoyl-[acyl-carrier protein]. Dodecanoyl-[acyl-carrier protein] + NADP+ <=> trans-Dodec-2-enoyl-[acp] + NADPH + H+ (R04725, EC 2.3.1.85, 1.3.1.-). Catalysed by fatty acid synthase, animal type: FASN; mitochondrial enoyl-[acyl-carrier protein] reductase / trans-2-enoyl-CoA reductase: MECR.
21) Dodecanoyl-[acyl-carrier protein] + Malonyl-[acyl-carrier protein] <=> 3-Oxotetradecanoyl-[acp]. Dodecanoyl-[acyl-carrier protein] + Malonyl-[acyl-carrier protein] <=> 3-Oxotetradecanoyl-[acp] + CO2 + Acyl-carrier protein (R04726, EC 2.3.1.179, 2.3.1.85). Catalysed by fatty acid synthase, animal type: FASN; 3-oxoacyl-[acyl-carrier-protein] synthase II: OXSM.
22) 3-Oxotetradecanoyl-[acp] <=> (3R)-3-Hydroxytetradecanoyl-[acyl-carrier protein]. (3R)-3-Hydroxytetradecanoyl-[acyl-carrier protein] + NADP+ <=> 3-Oxotetradecanoyl-[acp] + NADPH + H+ (R04566, EC 2.3.1.85, 1.1.1.-). Catalysed by fatty acid synthase, animal type: FASN; carbonyl reductase 4 / 3-oxoacyl-[acyl-carrier protein] reductase beta subunit: CBR4.
23) (3R)-3-Hydroxytetradecanoyl-[acyl-carrier protein] <=> trans-Tetradec-2-enoyl-[acp]. (3R)-3-Hydroxytetradecanoyl-[acyl-carrier protein] <=> trans-Tetradec-2-enoyl-[acp] + H2O (R04568, EC 2.3.1.85). Catalysed by fatty acid synthase, animal type: FASN.
24) trans-Tetradec-2-enoyl-[acp] <=> Tetradecanoyl-[acp]. Tetradecanoyl-[acp] + NADP+ <=> trans-Tetradec-2-enoyl-[acp] + NADPH + H+ (R04967, EC 2.3.1.85, 1.3.1.-). Catalysed by fatty acid synthase, animal type: FASN; mitochondrial enoyl-[acyl-carrier protein] reductase / trans-2-enoyl-CoA reductase: MECR.
25) Tetradecanoyl-[acp] + Malonyl-[acyl-carrier protein] <=> 3-Oxohexadecanoyl-[acp]. Tetradecanoyl-[acp] + Malonyl-[acyl-carrier protein] <=> 3-Oxohexadecanoyl-[acp] + CO2 + Acyl-carrier protein (R04968, EC 2.3.1.179, 2.3.1.85). Catalysed by fatty acid synthase, animal type: FASN; 3-oxoacyl-[acyl-carrier-protein] synthase II: OXSM.
26) 3-Oxohexadecanoyl-[acp] <=> (3R)-3-Hydroxypalmitoyl-[acyl-carrier protein]. (3R)-3-Hydroxypalmitoyl-[acyl-carrier protein] + NADP+ <=> 3-Oxohexadecanoyl-[acp] + NADPH + H+ (R04543, EC 2.3.1.85, 1.1.1.-). Catalysed by fatty acid synthase, animal type: FASN; carbonyl reductase 4 / 3-oxoacyl-[acyl-carrier protein] reductase beta subunit: CBR4.
27) (3R)-3-Hydroxypalmitoyl-[acyl-carrier protein] <=> trans-Hexadec-2-enoyl-[acp]. (3R)-3-Hydroxypalmitoyl-[acyl-carrier protein] <=> trans-Hexadec-2-enoyl-[acp] + H2O (R04544, EC 2.3.1.85). Catalysed by fatty acid synthase, animal type: FASN.
28) trans-Hexadec-2-enoyl-[acp] <=> Hexadecanoyl-[acp]. Hexadecanoyl-[acp] + NADP+ <=> trans-Hexadec-2-enoyl-[acp] + NADPH + H+ (R04970, EC 2.3.1.85, 1.3.1.-). Catalysed by fatty acid synthase, animal type: FASN; mitochondrial enoyl-[acyl-carrier protein] reductase / trans-2-enoyl-CoA reductase: MECR.

## beta-Oxidation (module M00087, complete in this genome)
1) Palmitoyl-CoA <=> trans-Hexadec-2-enoyl-CoA. Palmitoyl-CoA + FAD <=> trans-Hexadec-2-enoyl-CoA + FADH2 (R01279, EC 1.3.3.6, 1.3.8.7, 1.3.8.8, 1.3.8.9). Catalysed by acyl-CoA oxidase: ACOX3 (102374619), ACOX1 (102378195), 102379811; acyl-CoA dehydrogenase: ACADM (102386917); long-chain-acyl-CoA dehydrogenase: ACADL (102387928); very long chain acyl-CoA dehydrogenase: 102371669, ACADVL (102384902).
2) trans-Hexadec-2-enoyl-CoA <=> (S)-3-Hydroxyhexadecanoyl-CoA. (S)-3-Hydroxyhexadecanoyl-CoA <=> trans-Hexadec-2-enoyl-CoA + H2O (R04738, EC 4.2.1.17). Catalysed by enoyl-CoA hydratase: ECHS1 (102379077); enoyl-CoA hydratase / 3-hydroxyacyl-CoA dehydrogenase / 3,2-trans-enoyl-CoA isomerase: EHHADH (102381971); enoyl-CoA hydratase / long-chain 3-hydroxyacyl-CoA dehydrogenase: HADHA (102387874).
3) (S)-3-Hydroxyhexadecanoyl-CoA <=> 3-Oxopalmitoyl-CoA. (S)-3-Hydroxyhexadecanoyl-CoA + NAD+ <=> 3-Oxopalmitoyl-CoA + NADH + H+ (R04737, EC 1.1.1.211, 1.1.1.35). Catalysed by 3-hydroxyacyl-CoA dehydrogenase: HADH (102386854); enoyl-CoA hydratase / 3-hydroxyacyl-CoA dehydrogenase / 3,2-trans-enoyl-CoA isomerase: EHHADH; enoyl-CoA hydratase / long-chain 3-hydroxyacyl-CoA dehydrogenase: HADHA.
4) 3-Oxopalmitoyl-CoA <=> Tetradecanoyl-CoA + Acetyl-CoA. Tetradecanoyl-CoA + Acetyl-CoA <=> CoA + 3-Oxopalmitoyl-CoA (R03991, EC 2.3.1.16). Catalysed by acetyl-CoA acyltransferase 2: ACAA2 (102376718); acetyl-CoA acyltransferase: HADHB (102387623); acetyl-CoA acyltransferase 1: ACAA1 (102368605).
5) Tetradecanoyl-CoA <=> trans-Tetradec-2-enoyl-CoA. Tetradecanoyl-CoA + FAD <=> trans-Tetradec-2-enoyl-CoA + FADH2 (R03990, EC 1.3.3.6, 1.3.8.7, 1.3.8.8, 1.3.8.9). Catalysed by acyl-CoA oxidase: ACOX3, ACOX1, 102379811; acyl-CoA dehydrogenase: ACADM; long-chain-acyl-CoA dehydrogenase: ACADL; very long chain acyl-CoA dehydrogenase: 102371669, ACADVL.
6) trans-Tetradec-2-enoyl-CoA <=> (S)-3-Hydroxytetradecanoyl-CoA. (S)-3-Hydroxytetradecanoyl-CoA <=> trans-Tetradec-2-enoyl-CoA + H2O (R04740, EC 4.2.1.17). Catalysed by enoyl-CoA hydratase: ECHS1; enoyl-CoA hydratase / 3-hydroxyacyl-CoA dehydrogenase / 3,2-trans-enoyl-CoA isomerase: EHHADH; enoyl-CoA hydratase / long-chain 3-hydroxyacyl-CoA dehydrogenase: HADHA.
7) (S)-3-Hydroxytetradecanoyl-CoA <=> 3-Oxotetradecanoyl-CoA. (S)-3-Hydroxytetradecanoyl-CoA + NAD+ <=> 3-Oxotetradecanoyl-CoA + NADH (R04739, EC 1.1.1.211, 1.1.1.35). Catalysed by 3-hydroxyacyl-CoA dehydrogenase: HADH; enoyl-CoA hydratase / 3-hydroxyacyl-CoA dehydrogenase / 3,2-trans-enoyl-CoA isomerase: EHHADH; enoyl-CoA hydratase / long-chain 3-hydroxyacyl-CoA dehydrogenase: HADHA.
8) 3-Oxotetradecanoyl-CoA <=> Lauroyl-CoA + Acetyl-CoA. Lauroyl-CoA + Acetyl-CoA <=> CoA + 3-Oxotetradecanoyl-CoA (R03858, EC 2.3.1.16). Catalysed by acetyl-CoA acyltransferase 2: ACAA2; acetyl-CoA acyltransferase: HADHB; acetyl-CoA acyltransferase 1: ACAA1.
9) Lauroyl-CoA <=> 2-trans-Dodecenoyl-CoA. Lauroyl-CoA + FAD <=> 2-trans-Dodecenoyl-CoA + FADH2 (R03857, EC 1.3.3.6, 1.3.8.7, 1.3.8.8). Catalysed by acyl-CoA oxidase: ACOX3, ACOX1, 102379811; acyl-CoA dehydrogenase: ACADM; long-chain-acyl-CoA dehydrogenase: ACADL.
10) 2-trans-Dodecenoyl-CoA <=> (S)-3-Hydroxydodecanoyl-CoA. (S)-3-Hydroxydodecanoyl-CoA <=> 2-trans-Dodecenoyl-CoA + H2O (R04170, EC 4.2.1.17). Catalysed by enoyl-CoA hydratase: ECHS1; enoyl-CoA hydratase / 3-hydroxyacyl-CoA dehydrogenase / 3,2-trans-enoyl-CoA isomerase: EHHADH; enoyl-CoA hydratase / long-chain 3-hydroxyacyl-CoA dehydrogenase: HADHA.
11) (S)-3-Hydroxydodecanoyl-CoA <=> 3-Oxododecanoyl-CoA. (S)-3-Hydroxydodecanoyl-CoA + NAD+ <=> 3-Oxododecanoyl-CoA + NADH + H+ (R04741, EC 1.1.1.211, 1.1.1.35). Catalysed by 3-hydroxyacyl-CoA dehydrogenase: HADH; enoyl-CoA hydratase / 3-hydroxyacyl-CoA dehydrogenase / 3,2-trans-enoyl-CoA isomerase: EHHADH; enoyl-CoA hydratase / long-chain 3-hydroxyacyl-CoA dehydrogenase: HADHA.
12) 3-Oxododecanoyl-CoA <=> Decanoyl-CoA + Acetyl-CoA. Decanoyl-CoA + Acetyl-CoA <=> CoA + 3-Oxododecanoyl-CoA (R04742, EC 2.3.1.16). Catalysed by acetyl-CoA acyltransferase 2: ACAA2; acetyl-CoA acyltransferase: HADHB; acetyl-CoA acyltransferase 1: ACAA1.
13) Decanoyl-CoA <=> trans-Dec-2-enoyl-CoA. Decanoyl-CoA + FAD <=> trans-Dec-2-enoyl-CoA + FADH2 (R04754, EC 1.3.3.6, 1.3.8.7, 1.3.8.8). Catalysed by acyl-CoA oxidase: ACOX3, ACOX1, 102379811; acyl-CoA dehydrogenase: ACADM; long-chain-acyl-CoA dehydrogenase: ACADL.
14) trans-Dec-2-enoyl-CoA <=> (S)-Hydroxydecanoyl-CoA. (S)-Hydroxydecanoyl-CoA <=> trans-Dec-2-enoyl-CoA + H2O (R04744, EC 4.2.1.17). Catalysed by enoyl-CoA hydratase: ECHS1; enoyl-CoA hydratase / 3-hydroxyacyl-CoA dehydrogenase / 3,2-trans-enoyl-CoA isomerase: EHHADH; enoyl-CoA hydratase / long-chain 3-hydroxyacyl-CoA dehydrogenase: HADHA.
15) (S)-Hydroxydecanoyl-CoA <=> 3-Oxodecanoyl-CoA. (S)-Hydroxydecanoyl-CoA + NAD+ <=> 3-Oxodecanoyl-CoA + NADH + H+ (R04743, EC 1.1.1.211, 1.1.1.35). Catalysed by 3-hydroxyacyl-CoA dehydrogenase: HADH; enoyl-CoA hydratase / 3-hydroxyacyl-CoA dehydrogenase / 3,2-trans-enoyl-CoA isomerase: EHHADH; enoyl-CoA hydratase / long-chain 3-hydroxyacyl-CoA dehydrogenase: HADHA.
16) 3-Oxodecanoyl-CoA <=> Octanoyl-CoA + Acetyl-CoA. Octanoyl-CoA + Acetyl-CoA <=> CoA + 3-Oxodecanoyl-CoA (R03778, EC 2.3.1.16). Catalysed by acetyl-CoA acyltransferase 2: ACAA2; acetyl-CoA acyltransferase: HADHB; acetyl-CoA acyltransferase 1: ACAA1.
17) Octanoyl-CoA <=> trans-Oct-2-enoyl-CoA. Octanoyl-CoA + FAD <=> trans-Oct-2-enoyl-CoA + FADH2 (R03777, EC 1.3.3.6, 1.3.8.7, 1.3.8.8). Catalysed by acyl-CoA oxidase: ACOX3, ACOX1, 102379811; acyl-CoA dehydrogenase: ACADM; long-chain-acyl-CoA dehydrogenase: ACADL.
18) trans-Oct-2-enoyl-CoA <=> (S)-3-Hydroxyoctanoyl-CoA. (S)-3-Hydroxyoctanoyl-CoA <=> trans-Oct-2-enoyl-CoA + H2O (R04746, EC 4.2.1.17). Catalysed by enoyl-CoA hydratase: ECHS1; enoyl-CoA hydratase / 3-hydroxyacyl-CoA dehydrogenase / 3,2-trans-enoyl-CoA isomerase: EHHADH; enoyl-CoA hydratase / long-chain 3-hydroxyacyl-CoA dehydrogenase: HADHA.
19) (S)-3-Hydroxyoctanoyl-CoA <=> 3-Oxooctanoyl-CoA. (S)-3-Hydroxyoctanoyl-CoA + NAD+ <=> 3-Oxooctanoyl-CoA + NADH + H+ (R04745, EC 1.1.1.211, 1.1.1.35). Catalysed by 3-hydroxyacyl-CoA dehydrogenase: HADH; enoyl-CoA hydratase / 3-hydroxyacyl-CoA dehydrogenase / 3,2-trans-enoyl-CoA isomerase: EHHADH; enoyl-CoA hydratase / long-chain 3-hydroxyacyl-CoA dehydrogenase: HADHA.
20) 3-Oxooctanoyl-CoA <=> Hexanoyl-CoA + Acetyl-CoA. Hexanoyl-CoA + Acetyl-CoA <=> CoA + 3-Oxooctanoyl-CoA (R04747, EC 2.3.1.16). Catalysed by acetyl-CoA acyltransferase 2: ACAA2; acetyl-CoA acyltransferase: HADHB; acetyl-CoA acyltransferase 1: ACAA1.
21) Hexanoyl-CoA <=> trans-Hex-2-enoyl-CoA. Hexanoyl-CoA + FAD <=> trans-Hex-2-enoyl-CoA + FADH2 (R04751, EC 1.3.3.6, 1.3.8.1, 1.3.8.5, 1.3.8.7, 1.3.8.8). Catalysed by acyl-CoA oxidase: ACOX3, ACOX1, 102379811; butyryl-CoA dehydrogenase: ACADS (102368188); acyl-CoA dehydrogenase: ACADM; long-chain-acyl-CoA dehydrogenase: ACADL; short-chain 2-methylacyl-CoA dehydrogenase: ACADSB (102386096).
22) trans-Hex-2-enoyl-CoA <=> (S)-Hydroxyhexanoyl-CoA. (S)-Hydroxyhexanoyl-CoA <=> trans-Hex-2-enoyl-CoA + H2O (R04749, EC 4.2.1.17). Catalysed by enoyl-CoA hydratase: ECHS1; enoyl-CoA hydratase / 3-hydroxyacyl-CoA dehydrogenase / 3,2-trans-enoyl-CoA isomerase: EHHADH; enoyl-CoA hydratase / long-chain 3-hydroxyacyl-CoA dehydrogenase: HADHA.
23) (S)-Hydroxyhexanoyl-CoA <=> 3-Oxohexanoyl-CoA. (S)-Hydroxyhexanoyl-CoA + NAD+ <=> 3-Oxohexanoyl-CoA + NADH + H+ (R04748, EC 1.1.1.211, 1.1.1.35). Catalysed by 3-hydroxyacyl-CoA dehydrogenase: HADH; enoyl-CoA hydratase / 3-hydroxyacyl-CoA dehydrogenase / 3,2-trans-enoyl-CoA isomerase: EHHADH; enoyl-CoA hydratase / long-chain 3-hydroxyacyl-CoA dehydrogenase: HADHA.
24) 3-Oxohexanoyl-CoA <=> Butanoyl-CoA + Acetyl-CoA. Acetyl-CoA + Butanoyl-CoA <=> CoA + 3-Oxohexanoyl-CoA (R01177, EC 2.3.1.16, 2.3.1.9). Catalysed by acetyl-CoA C-acetyltransferase: ACAT1 (102374445), ACAT2 (102378858); acetyl-CoA acyltransferase 2: ACAA2; acetyl-CoA acyltransferase: HADHB; acetyl-CoA acyltransferase 1: ACAA1.
25) Butanoyl-CoA <=> Crotonoyl-CoA. Butanoyl-CoA + FAD <=> FADH2 + Crotonoyl-CoA (R01175, EC 1.3.3.6, 1.3.8.1, 1.3.8.7). Catalysed by acyl-CoA oxidase: ACOX3, ACOX1, 102379811; butyryl-CoA dehydrogenase: ACADS; acyl-CoA dehydrogenase: ACADM; short-chain 2-methylacyl-CoA dehydrogenase: ACADSB.
26) Crotonoyl-CoA <=> (S)-3-Hydroxybutanoyl-CoA. (S)-3-Hydroxybutanoyl-CoA <=> Crotonoyl-CoA + H2O (R03026, EC 4.2.1.17). Catalysed by enoyl-CoA hydratase: ECHS1; enoyl-CoA hydratase / 3-hydroxyacyl-CoA dehydrogenase / 3,2-trans-enoyl-CoA isomerase: EHHADH; enoyl-CoA hydratase / long-chain 3-hydroxyacyl-CoA dehydrogenase: HADHA.
27) (S)-3-Hydroxybutanoyl-CoA <=> Acetoacetyl-CoA. (S)-3-Hydroxybutanoyl-CoA + NAD+ <=> Acetoacetyl-CoA + NADH + H+ (R01975, EC 1.1.1.35). Catalysed by 3-hydroxyacyl-CoA dehydrogenase: HADH; enoyl-CoA hydratase / 3-hydroxyacyl-CoA dehydrogenase / 3,2-trans-enoyl-CoA isomerase: EHHADH.
28) Acetoacetyl-CoA <=> Acetyl-CoA. 2 Acetyl-CoA <=> CoA + Acetoacetyl-CoA (R00238, EC 2.3.1.16, 2.3.1.9). Catalysed by acetyl-CoA C-acetyltransferase: ACAT1, ACAT2; acetyl-CoA acyltransferase 2: ACAA2; acetyl-CoA acyltransferase: HADHB; acetyl-CoA acyltransferase 1: ACAA1.

## Fatty acid elongation in mitochondria (module M00085, complete in this genome)
1) Acyl-CoA + Acetyl-CoA => 3-Oxoacyl-CoA. Acyl-CoA + Acetyl-CoA <=> CoA + 3-Oxoacyl-CoA (R00391, EC 2.3.1.16). Catalysed by acetyl-CoA acyltransferase 2: ACAA2; acetyl-CoA acyltransferase: HADHB.
2) 3-Oxoacyl-CoA => (3S)-3-Hydroxyacyl-CoA. (3S)-3-Hydroxyacyl-CoA + NAD+ <=> 3-Oxoacyl-CoA + NADH + H+ (R01778, EC 1.1.1.211, 1.1.1.35). Catalysed by 3-hydroxyacyl-CoA dehydrogenase: HADH; enoyl-CoA hydratase / long-chain 3-hydroxyacyl-CoA dehydrogenase: HADHA.
3) (3S)-3-Hydroxyacyl-CoA => trans-2,3-Dehydroacyl-CoA. (3S)-3-Hydroxyacyl-CoA <=> trans-2,3-Dehydroacyl-CoA + H2O (R02685, EC 4.2.1.17). Catalysed by enoyl-CoA hydratase: ECHS1; enoyl-CoA hydratase / long-chain 3-hydroxyacyl-CoA dehydrogenase: HADHA.
4) trans-2,3-Dehydroacyl-CoA => Acyl-CoA. Acyl-CoA + NADP+ <=> trans-2,3-Dehydroacyl-CoA + NADPH + H+ (R07162, EC 1.3.1.38). Catalysed by mitochondrial enoyl-[acyl-carrier protein] reductase / trans-2-enoyl-CoA reductase: MECR.
5) From the substrate of step 1: Butanoyl-CoA + Acetyl-CoA <=> 3-Oxohexanoyl-CoA. Reaction R01177 (ACAT1, ACAT2, ACAA2, HADHB, ACAA1), as in step 24 of module M00087.
6) 3-Oxohexanoyl-CoA <=> (S)-Hydroxyhexanoyl-CoA. Reaction R04748 (HADH, EHHADH, HADHA), as in step 23 of module M00087.
7) (S)-Hydroxyhexanoyl-CoA <=> trans-Hex-2-enoyl-CoA. Reaction R04749 (ECHS1, EHHADH, HADHA), as in step 22 of module M00087.
8) trans-Hex-2-enoyl-CoA <=> Hexanoyl-CoA. trans-Hex-2-enoyl-CoA + NADPH + H+ <=> Hexanoyl-CoA + NADP+ (R06985, EC 1.3.1.38). Catalysed by mitochondrial enoyl-[acyl-carrier protein] reductase / trans-2-enoyl-CoA reductase: MECR.
9) Hexanoyl-CoA + Acetyl-CoA <=> 3-Oxooctanoyl-CoA. Reaction R04747 (ACAA2, HADHB, ACAA1), as in step 20 of module M00087.
10) 3-Oxooctanoyl-CoA <=> (S)-3-Hydroxyoctanoyl-CoA. Reaction R04745 (HADH, EHHADH, HADHA), as in step 19 of module M00087.
11) (S)-3-Hydroxyoctanoyl-CoA <=> trans-Oct-2-enoyl-CoA. Reaction R04746 (ECHS1, EHHADH, HADHA), as in step 18 of module M00087.
12) trans-Oct-2-enoyl-CoA <=> Octanoyl-CoA. Octanoyl-CoA + NADP+ <=> trans-Oct-2-enoyl-CoA + NADPH + H+ (R03776, EC 1.3.1.38). Catalysed by mitochondrial enoyl-[acyl-carrier protein] reductase / trans-2-enoyl-CoA reductase: MECR.
13) Octanoyl-CoA + Acetyl-CoA <=> 3-Oxodecanoyl-CoA. Reaction R03778 (ACAA2, HADHB, ACAA1), as in step 16 of module M00087.
14) 3-Oxodecanoyl-CoA <=> (S)-Hydroxydecanoyl-CoA. Reaction R04743 (HADH, EHHADH, HADHA), as in step 15 of module M00087.
15) (S)-Hydroxydecanoyl-CoA <=> trans-Dec-2-enoyl-CoA. Reaction R04744 (ECHS1, EHHADH, HADHA), as in step 14 of module M00087.
16) trans-Dec-2-enoyl-CoA <=> Decanoyl-CoA. Decanoyl-CoA + NADP+ <=> trans-Dec-2-enoyl-CoA + NADPH + H+ (R04753, EC 1.3.1.38). Catalysed by mitochondrial enoyl-[acyl-carrier protein] reductase / trans-2-enoyl-CoA reductase: MECR.
17) Decanoyl-CoA + Acetyl-CoA <=> 3-Oxododecanoyl-CoA. Reaction R04742 (ACAA2, HADHB, ACAA1), as in step 12 of module M00087.
18) 3-Oxododecanoyl-CoA <=> (S)-3-Hydroxydodecanoyl-CoA. Reaction R04741 (HADH, EHHADH, HADHA), as in step 11 of module M00087.
19) (S)-3-Hydroxydodecanoyl-CoA <=> 2-trans-Dodecenoyl-CoA. Reaction R04170 (ECHS1, EHHADH, HADHA), as in step 10 of module M00087.
20) 2-trans-Dodecenoyl-CoA <=> Lauroyl-CoA. Lauroyl-CoA + NADP+ <=> 2-trans-Dodecenoyl-CoA + NADPH + H+ (R03856, EC 1.3.1.38). Catalysed by mitochondrial enoyl-[acyl-carrier protein] reductase / trans-2-enoyl-CoA reductase: MECR.
21) Lauroyl-CoA + Acetyl-CoA <=> 3-Oxotetradecanoyl-CoA. Reaction R03858 (ACAA2, HADHB, ACAA1), as in step 8 of module M00087.
22) 3-Oxotetradecanoyl-CoA <=> (S)-3-Hydroxytetradecanoyl-CoA. Reaction R04739 (HADH, EHHADH, HADHA), as in step 7 of module M00087.
23) (S)-3-Hydroxytetradecanoyl-CoA <=> trans-Tetradec-2-enoyl-CoA. Reaction R04740 (ECHS1, EHHADH, HADHA), as in step 6 of module M00087.
24) trans-Tetradec-2-enoyl-CoA <=> Tetradecanoyl-CoA. Tetradecanoyl-CoA + NADP+ <=> trans-Tetradec-2-enoyl-CoA + NADPH + H+ (R03989, EC 1.3.1.38). Catalysed by mitochondrial enoyl-[acyl-carrier protein] reductase / trans-2-enoyl-CoA reductase: MECR.
25) Tetradecanoyl-CoA + Acetyl-CoA <=> 3-Oxopalmitoyl-CoA. Reaction R03991 (ACAA2, HADHB, ACAA1), as in step 4 of module M00087.
26) 3-Oxopalmitoyl-CoA <=> (S)-3-Hydroxyhexadecanoyl-CoA. Reaction R04737 (HADH, EHHADH, HADHA), as in step 3 of module M00087.
27) (S)-3-Hydroxyhexadecanoyl-CoA <=> trans-Hexadec-2-enoyl-CoA. Reaction R04738 (ECHS1, EHHADH, HADHA), as in step 2 of module M00087.
28) trans-Hexadec-2-enoyl-CoA <=> Palmitoyl-CoA. Palmitoyl-CoA + NADP+ <=> trans-Hexadec-2-enoyl-CoA + NADPH + H+ (R01278, EC 1.3.1.38). Catalysed by mitochondrial enoyl-[acyl-carrier protein] reductase / trans-2-enoyl-CoA reductase: MECR.

## Cholesterol biosynthesis, FPP => cholesterol (module M00101, complete in this genome)
1) trans,trans-Farnesyl diphosphate <=> Presqualene diphosphate. 2 trans,trans-Farnesyl diphosphate <=> Diphosphate + Presqualene diphosphate (R00702, EC 2.5.1.21). Catalysed by farnesyl-diphosphate farnesyltransferase: 102368591, 102380768, 102385901.
2) Presqualene diphosphate <=> Squalene. Presqualene diphosphate + NADPH + H+ <=> Diphosphate + Squalene + NADP+ (R02872, EC 2.5.1.21). Catalysed by farnesyl-diphosphate farnesyltransferase: 102368591, 102380768, 102385901.
3) Squalene <=> (S)-2,3-Epoxysqualene. Squalene + Oxygen + [Reduced NADPH---hemoprotein reductase] <=> (S)-2,3-Epoxysqualene + [Oxidized NADPH---hemoprotein reductase] + H2O (R02874, EC 1.14.14.17). Catalysed by squalene monooxygenase: SQLE (102368291).
4) (S)-2,3-Epoxysqualene <=> Lanosterol (R03199, EC 5.4.99.7). Catalysed by lanosterol synthase: LSS (102375533).
5) Lanosterol <=> 4,4-Dimethyl-5alpha-cholesta-8,14,24-trien-3beta-ol. Lanosterol + 3 [Reduced NADPH---hemoprotein reductase] + 3 Oxygen <=> 4,4-Dimethyl-5alpha-cholesta-8,14,24-trien-3beta-ol + Formate + 3 [Oxidized NADPH---hemoprotein reductase] + 4 H2O (R05640, EC 1.14.14.154). Catalysed by sterol 14alpha-demethylase: 102386214.
6) 4,4-Dimethyl-5alpha-cholesta-8,14,24-trien-3beta-ol <=> 14-Demethyllanosterol. 14-Demethyllanosterol + NADP+ <=> 4,4-Dimethyl-5alpha-cholesta-8,14,24-trien-3beta-ol + NADPH + H+ (R05639, EC 1.3.1.70). Catalysed by Delta14-sterol reductase: TM7SF2 (102376249); Delta14-sterol reductase (lamin-B receptor): LBR (102370446).
7) 14-Demethyllanosterol <=> 4alpha-Methylzymosterol-4-carboxylate. 14-Demethyllanosterol + 6 Ferrocytochrome b5 + 3 Oxygen + 6 H+ <=> 4alpha-Methylzymosterol-4-carboxylate + 6 Ferricytochrome b5 + 4 H2O (R07509, EC 1.14.18.9). Catalysed by methylsterol monooxygenase: MSMO1 (102373382).
8) 4alpha-Methylzymosterol-4-carboxylate <=> 3-Keto-4-methylzymosterol. 4alpha-Methylzymosterol-4-carboxylate + NADP+ <=> 3-Keto-4-methylzymosterol + NADPH + H+ + CO2 (R07494, EC 1.1.1.170). Catalysed by sterol-4alpha-carboxylate 3-dehydrogenase (decarboxylating): NSDHL (102383140).
9) 3-Keto-4-methylzymosterol <=> 4alpha-Methylzymosterol. 3-Keto-4-methylzymosterol + NADPH + H+ <=> 4alpha-Methylzymosterol + NADP+ (R07495, EC 1.1.1.270). Catalysed by 17beta-estradiol 17-dehydrogenase / 3beta-hydroxysteroid 3-dehydrogenase: HSD17B7 (102374189).
10) 4alpha-Methylzymosterol <=> 4alpha-Carboxy-5alpha-cholesta-8,24-dien-3beta-ol. 4alpha-Methylzymosterol + 6 Ferrocytochrome b5 + 3 Oxygen + 6 H+ <=> 4alpha-Carboxy-5alpha-cholesta-8,24-dien-3beta-ol + 6 Ferricytochrome b5 + 4 H2O (R12403, EC 1.14.18.9). Catalysed by methylsterol monooxygenase: MSMO1.
11) 4alpha-Carboxy-5alpha-cholesta-8,24-dien-3beta-ol <=> Zymosterone. 4alpha-Carboxy-5alpha-cholesta-8,24-dien-3beta-ol + NADP+ <=> Zymosterone + NADPH + H+ + CO2 (R12404, EC 1.1.1.170). Catalysed by sterol-4alpha-carboxylate 3-dehydrogenase (decarboxylating): NSDHL.
12) Zymosterone <=> Zymosterol. Zymosterone + NADPH + H+ <=> Zymosterol + NADP+ (R12405, EC 1.1.1.270). Catalysed by 17beta-estradiol 17-dehydrogenase / 3beta-hydroxysteroid 3-dehydrogenase: HSD17B7.
13) Zymosterol <=> 5alpha-Cholest-8-en-3beta-ol. Zymosterol + NADPH + H+ <=> 5alpha-Cholest-8-en-3beta-ol + NADP+ (R07498, EC 1.3.1.72). Catalysed by Delta24-sterol reductase: DHCR24 (102381399).
14) 5alpha-Cholest-8-en-3beta-ol <=> Lathosterol. Lathosterol <=> 5alpha-Cholest-8-en-3beta-ol (R03353, EC 5.3.3.5). Catalysed by cholestenol Delta-isomerase: EBP (102379953).
15) Lathosterol <=> 7-Dehydrocholesterol. Lathosterol + 2 Ferrocytochrome b5 + Oxygen + 2 H+ <=> 7-Dehydrocholesterol + 2 Ferricytochrome b5 + 2 H2O (R07215, EC 1.14.19.20). Catalysed by Delta7-sterol 5-desaturase: SC5D (102385911).
16) 7-Dehydrocholesterol <=> Cholesterol. Cholesterol + NAD+ <=> 7-Dehydrocholesterol + NADH + H+ (R01451, EC 1.3.1.21). Catalysed by 7-dehydrocholesterol reductase: DHCR7 (102380697). Alternatively: Cholesterol + NADP+ <=> 7-Dehydrocholesterol + NADPH + H+ (R01456, EC 1.3.1.21). Catalysed by 7-dehydrocholesterol reductase: DHCR7.

## N-glycan precursor biosynthesis (module M00055, complete in this genome)
1) Dolichyl phosphate <=> N-Acetyl-D-glucosaminyldiphosphodolichol. UDP-N-acetyl-alpha-D-glucosamine + Dolichyl phosphate <=> UMP + N-Acetyl-D-glucosaminyldiphosphodolichol (R05969, EC 2.7.8.15). Catalysed by UDP-N-acetylglucosamine--dolichyl-phosphate N-acetylglucosaminephosphotransferase: DPAGT1 (102387894).
2) N-Acetyl-D-glucosaminyldiphosphodolichol <=> N,N'-Chitobiosyldiphosphodolichol. UDP-N-acetyl-D-glucosamine + N-Acetyl-D-glucosaminyldiphosphodolichol <=> UDP + N,N'-Chitobiosyldiphosphodolichol (R05970, EC 2.4.1.141). Catalysed by beta-1,4-N-acetylglucosaminyltransferase: 102379050, 102382162; beta-1,4-N-acetylglucosaminyltransferase: ALG14 (102383859).
3) N,N'-Chitobiosyldiphosphodolichol <=> (GlcNAc)2 (Man)1 (PP-Dol)1. GDP-D-mannose + N,N'-Chitobiosyldiphosphodolichol <=> GDP + G00003 (R05972, EC 2.4.1.142). Catalysed by beta-1,4-mannosyltransferase: ALG1 (102385977).
4) (GlcNAc)2 (Man)1 (PP-Dol)1 <=> (GlcNAc)2 (Man)2 (PP-Dol)1. GDP-D-mannose + G00003 <=> GDP + G00004 (R05973, EC 2.4.1.132). Catalysed by alpha-1,3/alpha-1,6-mannosyltransferase: ALG2 (102370298).
5) (GlcNAc)2 (Man)2 (PP-Dol)1 <=> (GlcNAc)2 (Man)3 (PP-Dol)1. GDP-D-mannose + G00004 <=> GDP + G00005 (R06238, EC 2.4.1.257). Catalysed by alpha-1,3/alpha-1,6-mannosyltransferase: ALG2.
